Pathway: Arginine biosynthesis - Klebsiella pneumoniae subsp. pneumoniae KPNIH29
KEGG pathway kpv00220
Organism: Klebsiella pneumoniae subsp. pneumoniae KPNIH29 (Prokaryotes > Bacteria > Enterobacteria > Klebsiella)
Projected from a reference pathway through KEGG orthologs, so not all of it need apply to this organism.
Only part of this genome's gene assignments is listed here.
Class: Metabolism > Amino acid metabolism

Ornithine biosynthesis, glutamate => ornithine (module M00028, complete in this genome)
1) L-Glutamate => N-Acetyl-L-glutamate. Acetyl-CoA + L-Glutamate <=> CoA + N-Acetyl-L-glutamate (R00259, EC 2.3.1.1). Catalysed by amino-acid N-acetyltransferase: KPNIH29_21555.
2) N-Acetyl-L-glutamate => N-Acetyl-L-glutamate 5-phosphate. ATP + N-Acetyl-L-glutamate <=> ADP + N-Acetyl-L-glutamate 5-phosphate (R02649, EC 2.7.2.8). Catalysed by acetylglutamate kinase: KPNIH29_00490.
3) N-Acetyl-L-glutamate 5-phosphate => N-Acetyl-L-glutamate 5-semialdehyde. N-Acetyl-L-glutamate 5-semialdehyde + Orthophosphate + NADP+ <=> N-Acetyl-L-glutamate 5-phosphate + NADPH + H+ (R03443, EC 1.2.1.38). Catalysed by N-acetyl-gamma-glutamyl-phosphate reductase: KPNIH29_00485.
4) N-Acetyl-L-glutamate 5-semialdehyde => N-Acetylornithine. N-Acetylornithine + 2-Oxoglutarate <=> N-Acetyl-L-glutamate 5-semialdehyde + L-Glutamate (R02283, EC 2.6.1.11). Catalysed by acetylornithine/N-succinyldiaminopimelate aminotransferase: argD (KPNIH29_24240).
5) N-Acetylornithine => L-Ornithine. N-Acetylornithine + H2O <=> Acetate + L-Ornithine (R00669, EC 3.5.1.16). Catalysed by acetylornithine deacetylase: KPNIH29_00480, KPNIH29_11750.

Arginine biosynthesis, ornithine => arginine (module M00844, complete in this genome)
1) Carbamoyl phosphate + L-Ornithine => L-Citrulline. Carbamoyl phosphate + L-Ornithine <=> Orthophosphate + L-Citrulline (R01398, EC 2.1.3.3). Catalysed by ornithine carbamoyltransferase: KPNIH29_02720.
2) L-Citrulline + L-Aspartate => N-(L-Arginino)succinate. ATP + L-Citrulline + L-Aspartate <=> AMP + Diphosphate + N-(L-Arginino)succinate (R01954, EC 6.3.4.5). Catalysed by argininosuccinate synthase: KPNIH29_23445.
3) N-(L-Arginino)succinate => L-Arginine + Fumarate. N-(L-Arginino)succinate <=> Fumarate + L-Arginine (R01086, EC 4.3.2.1). Catalysed by argininosuccinate lyase: KPNIH29_00495.

Ornithine-ammonia cycle (module M00978, partly present)
1) Ammonia => L-Glutamine. ATP + L-Glutamate + Ammonia <=> ADP + Orthophosphate + L-Glutamine (R00253, EC 6.3.1.2). Catalysed by glutamine synthetase: glnA (KPNIH29_00155).
2) L-Glutamine => Carbamoyl phosphate. 2 ATP + L-Glutamine + HCO3- + H2O <=> 2 ADP + Orthophosphate + L-Glutamate + Carbamoyl phosphate (R00575, EC 6.3.5.5). Catalysed by carbamoyl-phosphate synthase large subunit: carB (KPNIH29_04015); carbamoyl-phosphate synthase small subunit: KPNIH29_04010.
3) Carbamoyl phosphate => L-Citrulline. Reaction R01398 (KPNIH29_02720), as in step 1 of module M00844.
4) L-Citrulline => N-(L-Arginino)succinate. Reaction R01954 (KPNIH29_23445), as in step 2 of module M00844.
5) N-(L-Arginino)succinate => L-Arginine. Reaction R01086 (KPNIH29_00495), as in step 3 of module M00844.
6) L-Arginine => CO2 + Ammonia. Reaction R13308.

Further reactions
* N-Acetyl-L-citrulline => L-Citrulline. N-Acetyl-L-citrulline + H2O <=> Acetate + L-Citrulline (R09107, EC 3.5.1.16). Catalysed by acetylornithine deacetylase: KPNIH29_00480, KPNIH29_11750.
* L-Glutamate <=> Ammonia. L-Glutamate + NAD+ + H2O <=> 2-Oxoglutarate + Ammonia + NADH + H+ (R00243, EC 1.4.1.3). Catalysed by glutamate dehydrogenase (NAD(P)+): KPNIH29_11890.
* L-Glutamate <=> Ammonia. L-Glutamate + NADP+ + H2O <=> 2-Oxoglutarate + Ammonia + NADPH + H+ (R00248, EC 1.4.1.3, 1.4.1.4). Catalysed by glutamate dehydrogenase (NAD(P)+): KPNIH29_11890; glutamate dehydrogenase (NADP+): KPNIH29_10755.
* L-Glutamine => Ammonia. L-Glutamine + H2O <=> L-Glutamate + Ammonia (R00256, EC 3.5.1.2, 6.3.5.5). Catalysed by glutaminase: KPNIH29_12935; carbamoyl-phosphate synthase large subunit: carB; carbamoyl-phosphate synthase small subunit: KPNIH29_04010.
* Urea => Ammonia + HCO3-. Urea + 2 H2O <=> HCO3- + 2 Ammonia (R13420, EC 3.5.1.5). Catalysed by urease subunit alpha: ureC (KPNIH29_22835); urease subunit beta: ureB (KPNIH29_22830); urease subunit gamma: ureA (KPNIH29_22825).
* 2-Oxoglutarate => L-Glutamate. L-Alanine + 2-Oxoglutarate <=> Pyruvate + L-Glutamate (R00258, EC 2.6.1.2). Catalysed by alanine-synthesizing transaminase: KPNIH29_18710.
* 2-Oxoglutarate => L-Glutamate. L-Aspartate + 2-Oxoglutarate <=> Oxaloacetate + L-Glutamate (R00355, EC 2.6.1.1). Catalysed by aspartate aminotransferase: KPNIH29_09195.

Modules complete in this genome
* Ornithine biosynthesis, glutamate => ornithine (M00028)
* Arginine biosynthesis, ornithine => arginine (M00844)
